Threonine and Lysine Metabolism in an organism or community that the file does not name
Subsystem of SRR9206169.asm1 (Gibbons-Lab/2021_microbiome_course_data), a genome-scale metabolic model of an organism or community that the file does not name. It holds 16 reactions and 21 genes.
The model file names no subsystems; reactions are grouped by the subsystem or pathway that their identifiers have in BiGG, VMH, KEGG or MetaCyc, so a group may be only a fragment of its pathway.

1. Aspartate kinase (ASPK), EC 2.7.2.4
   L-Aspartate + ATP ⇌ 4-Phospho-L-aspartate + ADP  (cytosol)
   Genes: k141_3_18 or k141_41_128
   Rhea 23776, 23777; KEGG R00480; MetaNetX MNXR96085

2. Aspartate-semialdehyde dehydrogenase (ASAD), EC 1.2.1.11
   L-Aspartate 4-semialdehyde + NADP+ + Phosphate ⇌ 4-Phospho-L-aspartate + H+ + NADPH  (cytosol)
   Genes: k141_3_7
   Rhea 24284, 24285; KEGG R02291; MetaNetX MNXR96039

3. L-allo-threonine dehydrogenase (ATHRDHr), EC 1.1.1.381
   L-Allo-threonine + NADP+ ⇌ L-2-Amino-3-oxobutanoate + H+ + NADPH  (cytosol)
   Genes: k141_44_98
   Rhea 30055, 30056; KEGG R10851; MetaNetX MNXR96121

4. Homoserine dehydrogenase (NADPH) (HSDy), EC 1.1.1.3
   L-Homoserine + NADP+ ⇌ L-Aspartate 4-semialdehyde + H+ + NADPH  (cytosol)
   Genes: k141_3_18 or k141_41_128
   Rhea 15761, 15762; KEGG R01775; MetaNetX MNXR100734

5. Dihydrodipicolinate synthase (DHDPS)
   L-Aspartate 4-semialdehyde + Pyruvate → 2,3-Dihydrodipicolinate + 2 H2O + H+  (cytosol)
   Genes: k141_68_161
   Rhea 14845, 14846; MetaNetX MNXR125801

6. Dihydrodipicolinate reductase (NADPH) (DHDPRy), EC 1.3.1.26
   2,3-Dihydrodipicolinate + H+ + NADPH → NADP+ + 2,3,4,5-Tetrahydrodipicolinate  (cytosol)
   Genes: k141_41_177
   MetaNetX MNXR134418

7. Tetrahydrodipicolinate succinylase (THDPS), EC 2.3.1.117
   H2O + Succinyl-CoA + 2,3,4,5-Tetrahydrodipicolinate → CoA + N-Succinyl-2-L-amino-6-oxoheptanedioate  (cytosol)
   Genes: k141_34_18 or k141_3_20
   Rhea 17325, 17326; KEGG R04365; MetaNetX MNXR104806

8. Succinyldiaminopimelate transaminase (SDPTA), EC 2.6.1.17
   2-Oxoglutarate + N-Succinyl-LL-2,6-diaminoheptanedioate ⇌ L-Glutamate + N-Succinyl-2-L-amino-6-oxoheptanedioate  (cytosol)
   Genes: k141_34_40 or k141_41_160 or k141_44_16 or k141_68_30 or k141_76_142
   Rhea 11960, 11961; KEGG R04475; MetaNetX MNXR104301

9. Homoserine kinase (HSK), EC 2.7.1.39
   ATP + L-Homoserine → ADP + H+ + O-Phospho-L-homoserine  (cytosol)
   Genes: k141_72_32
   Rhea 13985, 13986; KEGG R01771; MetaNetX MNXR100737

10. Threonine synthase (THRS), EC 4.2.3.1
   H2O + O-Phospho-L-homoserine → Phosphate + L-Threonine  (cytosol)
   Genes: k141_34_11 or k141_72_33
   Rhea 10840, 10841; KEGG R01466; MetaNetX MNXR104846

11. Threonine aldolase (THRA), EC 4.1.2.48, 4.1.2.5
   L-Threonine → Acetaldehyde + Glycine  (cytosol)
   Genes: k141_34_58
   Rhea 19625, 19626; KEGG R00751; MetaNetX MNXR104833

12. Phospho-L-threonine phosphatase (periplasmic) (PTHRpp), EC 3.1.3
   H2O + L-Threonine O-3-phosphate → Phosphate + L-Threonine  (periplasm)
   Genes: k141_50_4
   Rhea 30579, 30580; MetaNetX MNXR103332

13. Succinyl-diaminopimelate desuccinylase (SDPDS), EC 3.5.1.18
   H2O + N-Succinyl-LL-2,6-diaminoheptanedioate → LL-2,6-Diaminoheptanedioate + Succinate  (cytosol)
   Genes: k141_41_20
   Rhea 22608, 22609; KEGG R02734; MetaNetX MNXR104300

14. Diaminopimelate epimerase (DAPE), EC 5.1.1.7
   LL-2,6-Diaminoheptanedioate ⇌ Meso-2,6-Diaminoheptanedioate  (cytosol)
   Genes: k141_43_8
   Rhea 15393, 15394; KEGG R02735; MetaNetX MNXR97143

15. Diaminopimelate decarboxylase (DAPDC), EC 4.1.1.20
   Meso-2,6-Diaminoheptanedioate + H+ → CO2 + L-Lysine  (cytosol)
   Genes: k141_41_70
   Rhea 15101, 15102; KEGG R00451; MetaNetX MNXR97141

16. L-allo-Threonine Aldolase (THRA2)
   L-Allo-threonine → Acetaldehyde + Glycine  (cytosol)
   Genes: k141_34_58

Genes: k141_3_7, k141_3_18, k141_41_128, k141_44_98, k141_41_70, k141_43_8, k141_41_177, k141_68_161, k141_72_32, k141_50_4, k141_41_20, k141_34_40, k141_41_160, k141_44_16, k141_68_30, k141_76_142, k141_34_18, k141_3_20, k141_34_58, k141_34_11, k141_72_33